# Viral life cycle - HIV-1 - Enterobacter cloacae ECNIH2
KEGG pathway ecle03250
Organism: Enterobacter cloacae ECNIH2 (Prokaryotes > Bacteria > Enterobacteria > Enterobacter)
Projected from a reference pathway through KEGG orthologs, so not all of it need apply to this organism.
Class: Genetic Information Processing > Information processing in viruses

Genes
ECNIH2_21590: peptidylprolyl isomerase [K03767; EC 5.2.1.8]
